L_sakei_subsp_sakei (behzadk/ParaGEM): Murein Recycling
Organism: an organism or community that the file does not name
4 reactions.
The model file names no subsystems; reactions are grouped by the subsystem or pathway that their identifiers have in BiGG, VMH, KEGG or MetaCyc, so a group may be only a fragment of its pathway.

1. Murein L,D-endopeptidase (murein5px3p) (periplasm) (MLDEP2pp)
   H2O + Two disacharide linked murein units, pentapeptide corsslinked tripeptide (A2pm->A2pm) (middle of chain) → Two linked disacharide pentapeptide and tripeptide murein units (uncrosslinked, middle of chain)  (periplasm)

2. Murein lytic transglycosylase (murein4p3p) (periplasm) (MLTGY2pp)
   Two linked disacharide tetrapeptide and tripeptide murein units (uncrosslinked, middle of chain) → N-Acetyl-D-glucosamine(anhydrous)N-Acetylmuramyl-tripeptide + N-Acetyl-D-glucosamine(anhydrous)N-Acetylmuramyl-tetrapeptide  (periplasm)

3. N-Acetyl-D-glucosamine(anhydrous)N-Acetylmuramyl-tripeptide amidase (periplasm) (AGM3PApp)
   N-Acetyl-D-glucosamine(anhydrous)N-Acetylmuramyl-tripeptide + H2O → L-alanine-D-glutamate-meso-2,6-diaminoheptanedioate + N-Acetyl-D-glucosamine(anhydrous)N-Acetylmuramic acid  (periplasm)

4. N-Acetyl-D-glucosamine(anhydrous)N-Acetylmuramyl-tetrapeptide amidase (periplasm) (AGM4PApp)
   N-Acetyl-D-glucosamine(anhydrous)N-Acetylmuramyl-tetrapeptide + H2O → L-alanine-D-glutamate-meso-2,6-diaminoheptanedioate-D-alanine + N-Acetyl-D-glucosamine(anhydrous)N-Acetylmuramic acid  (periplasm)